Evidenced-Zma-Model_SEED_model (cropsinsilico/tissue-specific-FBA-models): Ubiquinone and other terpenoid-quinone biosynthesis
Organism: Zea mays
28 reactions and 65 genes.
The model file names no subsystems; reactions are grouped by the subsystem or pathway that their identifiers have in BiGG, VMH, KEGG or MetaCyc, so a group may be only a fragment of its pathway.

reaction | equation | compartment | EC | gene rule | PMID
rxn00527_c0: L-Tyrosine:2-oxoglutarate aminotransferase | L-Tyrosine + 2-Oxoglutarate ⇌ p-hydroxyphenylpyruvate + L-Glutamate | cytosol_0 | 2.6.1.5 | GRMZM2G018006_T01.CDS or GRMZM2G033799_T03.CDS or GRMZM2G400604_T01.CDS or GRMZM2G094712_T02.CDS or GRMZM2G094712_T04.CDS or GRMZM2G033799_T01.CDS or GRMZM2G033799_T02.CDS or GRMZM2G094712_T05.CDS or GRMZM2G002652_T01.CDS or GRMZM2G094712_T03.CDS or GRMZM2G400604_T02.CDS or GRMZM5G836910_T01.CDS or GRMZM2G170595_T01.CDS or GRMZM2G146677_T01.CDS or GRMZM2G400604_T03.CDS or GRMZM2G094712_T01.CDS or GRMZM2G094712_T06.CDS or GRMZM2G146677_T02.CDS | -
rxn01827_c0: 4-Hydroxyphenylpyruvate oxygen oxidoreductase hydroxylating decarboxylating | O2 + p-hydroxyphenylpyruvate ⇌ Homogentisate + CO2 | cytosol_0 | 1.13.11.27 | GRMZM2G088396_T01.CDS | -
rxn07331_c0: phytyl-diphosphate homogentisate phytyltransferase decarboxylating | Homogentisate + Phytyl diphosphate ⇌ PPi + 2-Methyl-6-phytylquinol + CO2 | cytosol_0 | 2.5.1.- | GRMZM2G048472_T01.CDS | -
rxn07332_c0: rxn07332 | 2-Methyl-6-phytylquinol + S-Adenosyl-L-methionine → 2,3-Dimethyl-5-phytylquinol + S-Adenosyl-homocysteine + H+ | cytosol_0 | 2.1.1.- | GRMZM2G082998_T01.CDS or GRMZM2G082998_T02.CDS | -
rxn03224_c0: S-adenosyl-L-methionine 3-hexaprenyl-4 5-dihydroxylate O-methyltransferase | 3-Hexaprenyl-4,5-dihydroxybenzoate + S-Adenosyl-L-methionine ⇌ 3-Hexaprenyl-4-hydroxy-5-methoxybenzoate + H+ + S-Adenosyl-homocysteine | cytosol_0 | 2.1.1.114 | GRMZM2G028552_T01.CDS or GRMZM2G052418_T01.CDS | -
rxn07335_c0: S-adenosyl-L-methionine delta-tocopherol 5-O-methyltransferase | delta-Tocopherol + S-Adenosyl-L-methionine ⇌ S-Adenosyl-homocysteine + beta-Tocopherol + H+ | cytosol_0 | 2.1.1.95 | GRMZM2G035213_T02.CDS or GRMZM2G035213_T01.CDS | -
rxn07333_c0: rxn07333 | 2,3-Dimethyl-5-phytylquinol → gamma-Tocopherol | cytosol_0 | 5.5.1.24 | GRMZM2G009785_T06.CDS or GRMZM2G009785_T02.CDS or GRMZM2G009785_T04.CDS or GRMZM2G009785_T01.CDS or GRMZM2G009785_T03.CDS or GRMZM2G009785_T05.CDS | -
rxn05004_c0: S-adenosyl-L-methionine:gamma-tocopherol 5-O-methyltransferase | gamma-Tocopherol + S-Adenosyl-L-methionine → S-Adenosyl-homocysteine + Vitamin E + H+ | cytosol_0 | 2.1.1.95 | GRMZM2G035213_T02.CDS or GRMZM2G035213_T01.CDS | -
rxn07334_c0: rxn07334 | 2-Methyl-6-phytylquinol ⇌ delta-Tocopherol | cytosol_0 | - | GRMZM2G009785_T06.CDS or GRMZM2G009785_T02.CDS or GRMZM2G009785_T04.CDS or GRMZM2G009785_T01.CDS or GRMZM2G009785_T03.CDS or GRMZM2G009785_T05.CDS | -
rxn23797_c0: R07501 | S-Adenosyl-L-methionine + 2-Methyl-6-phytylquinol → 2,3-Dimethyl-5-phytylquinol + H+ + S-Adenosyl-homocysteine | cytosol_0 | 2.1.1.- | unknown gene | -
rxn14085_c0: all-trans-nonaprenyl-diphosphate:homogentisate nonaprenyltransferase(decarboxylating) | Homogentisate + Solanesyl diphosphate → PPi + 2-Methyl-6-solanyl-1,4-benzoquinol + CO2 | cytosol_0 | 2.5.1.- | GRMZM2G113476_T01.CDS or GRMZM2G113476_T03.CDS or GRMZM2G113476_T02.CDS or GRMZM2G113476_T04.CDS | -
rxn27524_d0: Tyrosine transaminase d0 | L-Tyrosine + 2-Oxoglutarate ⇌ p-hydroxyphenylpyruvate + L-Glutamate | plastid_0 | 2.6.1.5 | GRMZM2G400604_T02.CDS or GRMZM5G836910_T01.CDS or GRMZM2G170595_T01.CDS or GRMZM2G033799_T03.CDS or GRMZM2G400604_T01.CDS or GRMZM2G094712_T02.CDS or GRMZM2G094712_T04.CDS or GRMZM2G033799_T01.CDS or GRMZM2G033799_T02.CDS or GRMZM2G094712_T05.CDS or GRMZM2G400604_T03.CDS or GRMZM2G094712_T01.CDS or GRMZM2G094712_T06.CDS or GRMZM2G094712_T03.CDS | -
rxn32486_d0: 4-HYDROXYPHENYLPYRUVATE-DIOXYGENASE-RXN.d_d0 | O2 + p-hydroxyphenylpyruvate → Homogentisate + CO2 | plastid_0 | 1.13.11.27 | GRMZM2G088396_T01.CDS | -
rxn23796_d0: RXN-2541 | Homogentisate + Phytyl diphosphate → PPi + 2-Methyl-6-phytylquinol + CO2 | plastid_0 | 2.5.1.-, 2.5.1.115 | GRMZM2G048472_T01.CDS | -
rxn23797_d0: R07501 | 2-Methyl-6-phytylquinol + S-Adenosyl-L-methionine ⇌ 2,3-Dimethyl-5-phytylquinol + S-Adenosyl-homocysteine + H+ | plastid_0 | 2.1.1.- | GRMZM2G082998_T01.CDS or GRMZM2G082998_T02.CDS | -
rxn27334_d0: S-adenosyl-L-methionine:gamma-tocopherol 5-O-methyltransferase | gamma-Tocopherol + S-Adenosyl-L-methionine ⇌ S-Adenosyl-homocysteine + Vitamin E + H+ | plastid_0 | 2.1.1.95 | GRMZM2G035213_T02.CDS or GRMZM2G035213_T01.CDS | -
rxn23798_d0: R07502 | 2,3-Dimethyl-5-phytylquinol ⇌ gamma-Tocopherol | plastid_0 | 5.5.1.24 | GRMZM2G009785_T06.CDS or GRMZM2G009785_T02.CDS or GRMZM2G009785_T04.CDS or GRMZM2G009785_T01.CDS or GRMZM2G009785_T03.CDS or GRMZM2G009785_T05.CDS | -
rxn23799_d0: R07503 | 2-Methyl-6-phytylquinol → delta-Tocopherol | plastid_0 | - | GRMZM2G009785_T06.CDS or GRMZM2G009785_T02.CDS or GRMZM2G009785_T04.CDS or GRMZM2G009785_T01.CDS or GRMZM2G009785_T03.CDS or GRMZM2G009785_T05.CDS | -
rxn23800_d0: RXN-2562 | delta-Tocopherol + S-Adenosyl-L-methionine → S-Adenosyl-homocysteine + beta-Tocopherol + H+ | plastid_0 | 2.1.1.95 | GRMZM2G035213_T02.CDS or GRMZM2G035213_T01.CDS | -
rxn30444_m0: tyrosine transaminase irreversible mitochondrial m0 | L-Tyrosine + 2-Oxoglutarate ⇌ p-hydroxyphenylpyruvate + L-Glutamate | mitochondria_0 | 2.6.1.1, 2.6.1.5, 2.6.1.57 | GRMZM2G146677_T01.CDS or GRMZM2G146677_T02.CDS | -
rxn30445_x0: tyrosine transaminase irreversible peroxisomal x0 | L-Tyrosine + 2-Oxoglutarate ⇌ p-hydroxyphenylpyruvate + L-Glutamate | peroxisome_0 | 2.6.1.1, 2.6.1.5, 2.6.1.57 | GRMZM2G094712_T05.CDS or GRMZM2G094712_T02.CDS or GRMZM2G094712_T01.CDS or GRMZM2G094712_T04.CDS or GRMZM2G094712_T06.CDS or GRMZM2G094712_T03.CDS | -
rxn01611_c0: trans-cinnamate,NADPH:oxygen oxidoreductase (4-hydroxylating) | NADPH + H+ + O2 + (E)-Cinnamate → 4-Coumarate + NADP + H2O | cytosol_0 | 1.14.13.11 | GRMZM2G139874_T01.CDS or GRMZM2G147245_T01.CDS or GRMZM2G010468_T01.CDS or GRMZM2G028677_T01.CDS | -
rxn01182_c0: 4-Coumarate:CoA ligase (AMP-forming) | ATP + 4-Coumarate + CoA → PPi + AMP + 4-Coumaroyl-CoA + H+ | cytosol_0 | 6.2.1.12 | GRMZM2G054013_T03.CDS or GRMZM2G054013_T02.CDS or GRMZM2G054013_T04.CDS or GRMZM2G055320_T03.CDS or GRMZM2G174732_T02.CDS or GRMZM2G174732_T03.CDS or GRMZM2G054013_T01.CDS or GRMZM2G055320_T01.CDS or GRMZM2G054013_T05.CDS or GRMZM2G174732_T01.CDS or GRMZM2G075333_T02.CDS or GRMZM2G055320_T02.CDS or GRMZM2G075333_T01.CDS | -
rxn27340_r0: trans-cinnamic acid 4-hydroxylase r0 | NADPH + H+ + O2 + (E)-Cinnamate → 4-Coumarate + NADP + H2O | endoplasmic_Reticulum_0 | 1.14.13.11 | GRMZM2G139874_T01.CDS or GRMZM2G147245_T01.CDS or GRMZM2G010468_T01.CDS or GRMZM2G028677_T01.CDS | -
rxn05024_c0: 4-2-carboxyphenyl-4-oxobutanoyl-CoA dehydratase cyclizing | Succinylbenzoyl-CoA + H+ ⇌ 1,4-Dihydroxy-2-naphthoyl-CoA + H2O | cytosol_0 | 4.1.3.36 | GRMZM2G060156_T01.CDS or GRMZM2G060156_T02.CDS | -
rxn05023_c0: 1 4-dihydroxy-2-naphthoyl-CoA hydrolase | 1,4-Dihydroxy-2-naphthoyl-CoA + H2O ⇌ 1-4-Dihydroxy-2-naphthoate + CoA + H+ | cytosol_0 | 3.1.2.28 | GRMZM2G108135_T01.CDS or GRMZM2G108135_T02.CDS | -
rxn05034_c0: solanesyl-diphosphate:4-hydroxybenzoate nonaprenyltransferase | 4-Hydroxybenzoate + Solanesyl diphosphate → PPi + Nonaprenyl-4-hydroxybenzoate + H+ | cytosol_0 | 2.5.1.39 | GRMZM2G080497_T06.CDS or GRMZM2G080497_T01.CDS or GRMZM2G080497_T08.CDS or GRMZM2G080497_T07.CDS or GRMZM2G080497_T04.CDS or GRMZM2G080497_T03.CDS or GRMZM2G080497_T02.CDS or GRMZM2G080497_T05.CDS | -
rxn17640_m0: 4-hydroxybenzoate nonaprenyltransferase | 4-Hydroxybenzoate + Solanesyl diphosphate → PPi + Nonaprenyl-4-hydroxybenzoate + H+ | mitochondria_0 | 2.5.1.39 | GRMZM2G080497_T06.CDS or GRMZM2G080497_T01.CDS or GRMZM2G080497_T08.CDS or GRMZM2G080497_T07.CDS or GRMZM2G080497_T04.CDS or GRMZM2G080497_T03.CDS or GRMZM2G080497_T02.CDS or GRMZM2G080497_T05.CDS | -